Phenylalanine, tyrosine and tryptophan biosynthesis in Bacteroides acidifaciens (metagenomic species pangenome msp_1344c)
Subsystem of Gut microbiome atlas model msp_1344c, a genome-scale metabolic model of Bacteroides acidifaciens (metagenomic species pangenome msp_1344c). It holds 18 reactions.
The model file names no subsystems; reactions are grouped by the subsystem or pathway that their identifiers have in BiGG, VMH, KEGG or MetaCyc, so a group may be only a fragment of its pathway.

1. L-Serine hydro-lyase (adding indoleglycerol-phosphate), EC 4.2.1.20
   L-Serine + indol => H2O + L-Tryptophan  (cytosol)

2. L-Arogenate hydro-lyase (decarboxylating), EC 4.2.1.51, 4.2.1.91
   H+ + Pretyrosine => H2O + CO2 + L-Phenylalanine  (cytosol)

3. Phosphoenolpyruvate:D-erythrose-4-phosphate, EC 2.5.1.54, 4.1.2.15
   H2O + Phosphoenolpyruvate + D-Erythrose4-phosphate => Phosphate + H+ + DAHP  (cytosol)

4. 2-Dehydro-3-deoxy-D-arabino-heptonate 7-phosphate phosphate-lyase, EC 4.2.3.4, 4.6.1.3
   DAHP => Phosphate + H+ + 5-Dehydroquinate  (cytosol)

5. 3-Dehydroquinate hydro-lyase, EC 4.2.1.10
   5-Dehydroquinate => H2O + 3-Dehydroshikimate  (cytosol)

6. Shikimate:NADP+ 5-oxidoreductase, EC 1.1.1.25, 1.1.1.282
   NADP + Shikimate <=> NADPH + H+ + 3-Dehydroshikimate  (cytosol)

7. (1S,2R)-1-C-(indol-3-yl)glycerol 3-phosphate, EC 4.1.2.8, 4.2.1.20
   Glyceraldehyde3-phosphate + indol => Indoleglycerol phosphate  (cytosol)

8. ATP:shikimate 3-phosphotransferase, EC 2.7.1.71
   ATP + Shikimate => ADP + 3-phosphoshikimate  (cytosol)

9. Phosphoenolpyruvate:3-phosphoshikimate, EC 2.5.1.19
   Phosphoenolpyruvate + 3-phosphoshikimate <=> Phosphate + H+ + 5-O--1-Carboxyvinyl-3-phosphoshikimate  (cytosol)

10. 5-O-(1-Carboxyvinyl)-3-phosphoshikimate phosphate-lyase, EC 4.2.3.5
   5-O--1-Carboxyvinyl-3-phosphoshikimate => Phosphate + H+ + Chorismate  (cytosol)

11. Chorismate pyruvate-lyase (amino-accepting), EC 4.1.3.27
   NH3 + Chorismate => H2O + Pyruvate + H+ + Anthranilate  (cytosol)

12. N-(5-Phospho-D-ribosyl)anthranilate:pyrophosphate, EC 2.4.2.18
   Anthranilate + PRPP => PPi + N-5-phosphoribosyl-anthranilate  (cytosol)

13. N-(5-Phospho-beta-D-ribosyl)anthranilate ketol-isomerase, EC 5.3.1.24
   N-5-phosphoribosyl-anthranilate <=> 1-(2-carboxyphenylamino)-1-deoxyribulose 5-phosphate  (cytosol)

14. 1-(2-Carboxyphenylamino)-1-deoxy-D-ribulose-5-phosphate, EC 4.1.1.48
   H+ + 1-(2-carboxyphenylamino)-1-deoxyribulose 5-phosphate => H2O + CO2 + Indoleglycerol phosphate  (cytosol)

15. Chorismate pyruvate-lyase (amino-accepting), EC 4.1.3.27
   L-Glutamine + Chorismate => Pyruvate + L-Glutamate + H+ + Anthranilate  (cytosol)

16. Chorismate pyruvatemutase, EC 5.4.99.5
   Chorismate => Prephenate  (cytosol)

17. Prephenate hydro-lyase (decarboxylating), EC 4.2.1.51, 4.2.1.91
   H+ + Prephenate => H2O + CO2 + Phenylpyruvate  (cytosol)

18. Prephenate:NAD+ oxidoreductase(decarboxylating), EC 1.3.1.12, 1.3.1.43, 1.3.1.52
   NAD + Prephenate => NADH + CO2 + p-hydroxyphenylpyruvate  (cytosol)